One subsystem of I49 (AGStecher/OMM12-Resource), a genome-scale metabolic model of Limosilactobacillus reuteri: 6 reactions.

1. 4-hydroxybenzaldehyde:NAD+ oxidoreductase, EC 1.2.1.28
   H2O + NAD + p-Hydroxybenzaldehyde <=> 2 H+ + NADH + 4-Hydroxybenzoate  (cytosol)

2. Benzaldehyde:NAD+ oxidoreductase, EC 1.2.1.29
   H2O + NAD + Benzaldehyde <=> 2 H+ + NADH + Benzoate  (cytosol)

3. p-Methylbenzaldehyde:NADP+ oxidoreductase, EC 1.2.1.28
   H2O + NADP + p-Tolualdehyde <=> 2 H+ + NADPH + Toluate  (cytosol)

4. rxn03934, EC 1.2.1.28
   H2O + NADP + o-Tolualdehyde <=> 2 H+ + NADPH + o-Toluate  (cytosol)

5. rxn03935, EC 1.2.1.28
   H2O + NADP + m-Tolualdehyde <=> 2 H+ + NADPH + m-toluate  (cytosol)

6. 3-hydroxybenzaldehyde:NAD+ oxidoreductase, EC 1.2.1.28
   H2O + NAD + 3-Hydroxybenzaldehyde <=> 2 H+ + NADH + 3-Hydroxybenzoate  (cytosol)

Subsystem: mandelate degradation I